bin64.mdl (vicru93/Community-scale-metabolic-modelling-in-AD): genome-scale metabolic model of an organism or community that the file does not name
File bin64.mdl.xml in the GitHub repository vicru93/Community-scale-metabolic-modelling-in-AD.

The model has 924 reactions, 952 metabolites and 1240 genes. Metabolites by compartment: cytosol 881, extracellular space 71.
The model file names no subsystems; reactions are grouped by the subsystem or pathway that their identifiers have in BiGG, VMH, KEGG or MetaCyc, so a group may be only a fragment of its pathway.

Subsystems (reactions, genes):
- Reactions with no subsystem: 123, 287
- Exchange and demand reactions: 73, 0
- Purine metabolism: 52, 98
- Glycerophospholipid metabolism: 44, 15
- Pyrimidine metabolism: 40, 58
- Fatty acid biosynthesis: 35, 38
- Transport: 33, 102
- Porphyrin and chlorophyll metabolism: 23, 40
- Arginine and proline metabolism: 18, 32
- Glycolysis / Gluconeogenesis: 16, 70
- Nicotinate and nicotinamide metabolism: 15, 25
- Valine, leucine and isoleucine biosynthesis: 15, 26
- Folate biosynthesis: 14, 18
- Cysteine and methionine metabolism: 14, 31
- Glycine, serine and threonine metabolism: 14, 33
- Transport, Inner Membrane: 13, 77
- Lysine biosynthesis: 13, 14
- Pantothenate and CoA biosynthesis: 12, 14
- Alanine, aspartate and glutamate metabolism: 12, 47
- Ubiquinone and other terpenoid-quinone biosynthesis: 12, 11
- Lipopolysaccharide biosynthesis: 12, 2
- Histidine metabolism: 11, 24
- One carbon pool by folate: 11, 13
- Inorganic Ion Transport and Metabolism: 11, 9
- Phenylalanine, tyrosine and tryptophan biosynthesis: 11, 17
- Terpenoid backbone biosynthesis: 11, 17
- Fatty Acid Degradation: 10, 8
- Amino sugar and nucleotide sugar metabolism: 10, 23
- Pentose phosphate pathway: 10, 18
- Citrate cycle (TCA cycle): 9, 36
- Riboflavin metabolism: 9, 7
- Peptidoglycan biosynthesis: 8, 16
- Murein Recycling: 8, 22
- Galactose metabolism: 7, 12
- Cell Envelope Biosynthesis: 7, 5
- biotin biosynthesis I: 7, 10
- Transport, extracellular: 6, 10
- Valine, leucine and isoleucine degradation: 6, 7
- Propanoate metabolism: 6, 27
- Cofactor and Prosthetic Group Biosynthesis: 6, 0
- superpathway of chorismate metabolism: 5, 5
- Methane metabolism: 5, 10
- Thiamine metabolism: 5, 8
- Nitrogen metabolism: 5, 6
- Glyoxylate and dicarboxylate metabolism: 5, 16
- Pyruvate metabolism: 5, 15
- Transport, Outer Membrane Porin: 5, 3
- molybdenum cofactor biosynthesis: 5, 15
- Alternate Carbon Metabolism: 4, 6
- Oxidative Phosphorylation: 4, 5
- Phenylalanine metabolism: 3, 18
- Starch and sucrose metabolism: 3, 2
- Fructose and mannose metabolism: 3, 5
- Sulfur metabolism: 3, 4
- Butanoate metabolism: 3, 23
- Lysine degradation: 3, 5
- D-Glutamine and D-glutamate metabolism: 3, 6
- beta-Alanine metabolism: 3, 6
- Amino Acid Metabolism: 2, 6
- Pentose and glucuronate interconversions: 2, 6
- Cysteine Metabolism: 2, 4
- Inositol phosphate metabolism: 2, 2
- Carbon fixation in photosynthetic organisms: 2, 6
- Murein Biosynthesis: 2, 8
- Biotin metabolism: 2, 1
- Citric Acid Cycle: 2, 2
- Fatty acid activation: 2, 16
- adenosylcobalamin biosynthesis II (aerobic): 2, 1
- D-Alanine metabolism: 2, 8
- aerobic respiration I (cytochrome c): 2, 7
- Vitamin B6 metabolism: 2, 6
- long-chain fatty acid activation: 2, 16
- Glycerolipid metabolism: 2, 11
- Tryptophan metabolism: 2, 2
- Nucleotide Salvage Pathway: 2, 1
- bis(guanylyl molybdenum cofactor) biosynthesis: 2, 2
- Transport, Mitochondrial: 2, 0
- Transport, Nuclear: 2, 0
- Amino acids and related molecules: 1, 2
- Selenoamino acid metabolism: 1, 2
- poly(ribitol phosphate) wall teichoic acid biosynthesis I (B. subtilis): 1, 2
- L-lysine biosynthesis I: 1, 2
- Teichoic acid biosynthesis: 1, 4
- Peptidoglycan Metabolism: 1, 8
- Aminobenzoate degradation: 1, 2
- Purine and Pyrimidine Biosynthesis: 1, 2
- superoxide radicals degradation: 1, 4
- Benzoate degradation: 1, 12
- Streptomycin biosynthesis: 1, 2
- rubber biosynthesis: 1, 2
- Lipopolysaccharide Biosynthesis / Recycling: 1, 2
- Lipids: 1, 4
- Glutathione metabolism: 1, 2
- vancomycin resistance I: 1, 2
- ophiobolin F biosynthesis: 1, 4
- enterobacterial common antigen biosynthesis: 1, 2
- Selenocompound metabolism: 1, 1
- pyruvate fermentation to hexanol (engineered): 1, 4
- Carbon fixation pathways in prokaryotes: 1, 2
- Styrene degradation: 1, 2
- Nucleotide Metabolism: 1, 2
- Other Amino Acid Metabolism: 1, 2
- 9-decynoate biosynthesis: 1, 2
- sedoheptulose bisphosphate bypass: 1, 4
- thiazole biosynthesis II (aerobic bacteria): 1, 2
- S-methyl-5'-thioadenosine degradation III: 1, 1
- superpathway of branched chain amino acid biosynthesis: 1, 2
- bis(tungstenpterin) cofactor biosynthesis: 1, 4
- ATP biosynthesis: 1, 17
- thiamine diphosphate biosynthesis I (E. coli): 1, 2
- guanylyl molybdenum cofactor biosynthesis: 1, 2
- methylerythritol phosphate pathway I: 1, 2
- UDP-N-acetyl-beta-L-fucosamine biosynthesis: 1, 2
- Entner-Doudoroff pathway III (semi-phosphorylative): 1, 2
- thioredoxin pathway: 1, 6
- glycogen degradation I: 1, 2
- thiazole component of thiamine diphosphate biosynthesis I: 1, 6
- aminopropanol phosphate biosynthesis II: 1, 0
- L-lysine degradation VII: 1, 0
- nitrate reduction I (denitrification): 1, 0
- superpathway of (Kdo)2-lipid A biosynthesis: 1, 0
- Fatty acid elongation: 1, 0
- superpathway of phospholipid biosynthesis I (bacteria): 1, 0

Biomass reaction GramNegativeBiomass: 0.0121667 DNA + 0.544167 Protein + 0.191167 mRNA + 0.00160004 CoA + 0.00160004 ACP + 0.00160004 NAD + 0.00160004 NADP + 0.00160004 K+ + 0.00160004 Mg + 0.00160004 fe3 + 0.00160004 Ca2+ + 0.00160004 Cl- + 0.00160004 Co2+ + 0.00160004 Cu2+ + 0.00160004 FAD + 0.00160004 Fe2+ + 0.00160004 Mn2+ + 0.00160004 Sulfate + 0.00160004 Zn2+ + 0.00160004 Pyridoxal phosphate + 0.00160004 Riboflavin + 0.00160004 S-Adenosyl-L-methionine + 0.00160004 10-Formyltetrahydrofolate + 0.00160004 Tetrahydrofolate + 0.00160004 5-Methyltetrahydrofolate + 0.00160004 GSH + 0.00160004 Heme + 0.00160004 Siroheme + 0.00160004 Spermidine + 0.00160004 Putrescine + 0.00160004 TPP + 0.00160004 Ubiquinone-8 + 0.00160004 2-Demethylmenaquinone 8 + 0.00160004 Menaquinone 8 + 0.00160004 Calomide + 0.0248035 Stearoylcardiolipin (B. subtilis) + 0.0248035 Phosphatidylglycerol dioctadecanoyl + 0.0248035 phosphatidylethanolamine dioctadecanoyl + 0.0320793 Lauroyl-KDO2-lipid IV(A) + 0.0320793 Bactoprenyl diphosphate + 0.0320793 Peptidoglycan polymer (n subunits) + 40 ATP + 40 H2O => 0.00160004 apo-ACP + 39.9984 Phosphate + 0.00160004 Dimethylbenzimidazole + 0.00160004 Cobinamide + 0.0320793 Peptidoglycan polymer (n-1 subunits) + 40 ADP + 40 H+ + Biomass